AGORA2 Lactobacillus brevis DSM 20054: Fructose and mannose metabolism
Organism: Lactobacillus brevis DSM 20054
6 reactions and 6 genes.
Reactions are grouped by the subsystem they have in other AGORA2 strains.

1. Mannose-6-Phosphate Isomerase (MAN6PI), EC 5.3.1.8
   D-Mannose 6-phosphate <=> D-Fructose 6-phosphate  (cytoplasm)
   Genes: FC61_RS03890

2. D-Fructose-6-phosphate D-erythrose-4-phosphate-lyase (F6PE4PL), EC 4.1.2.22
   D-Fructose 6-phosphate + phosphate => Acetyl phosphate + D-Erythrose 4-phosphate + H2O  (cytoplasm)
   Genes: FC61_RS11730

3. Alpha-galactosidase (EC 3.2.1.22) (MANA4)
   H2O + mannotriose (beta-1,4) <=> D-Galactose + Melibiose  (cytoplasm)
   Genes: FC61_RS04380

4. D-Sorbitol Dehydrogenase (D-Fructose Producing) (SBTD_D2), EC 1.1.1.14, 1.1.1.15
   NAD+ + D-glucitol => D-Fructose + H+ + NADH  (cytoplasm)
   Genes: FC61_RS07180

5. Hexokinase (D-Fructose:ATP) (HEX7), EC 2.7.1.1, 2.7.1.4
   ATP + D-Fructose => ADP + D-Fructose 6-phosphate + H+  (cytoplasm)
   Genes: FC61_RS07175

6. xylose isomerase (XYLI2), EC 5.3.1.5
   D-glucose <=> D-Fructose  (cytoplasm)
   Genes: FC61_RS08510

Genes: FC61_RS11730, FC61_RS07175, FC61_RS03890, FC61_RS04380, FC61_RS07180, FC61_RS08510